Pathway: Alanine, aspartate and glutamate metabolism - Bifidobacterium breve NCFB 2258
KEGG pathway bbrn00250
Organism: Bifidobacterium breve NCFB 2258 (Prokaryotes > Bacteria > Actinomycetota > Bifidobacterium)
Genes are placed on KEGG's reference pathway by orthology. The organism may not use every step.
Class: Metabolism > Amino acid metabolism

## Reactions
  L-Glutamate <=> Ammonia + 2-Oxoglutarate. L-Glutamate + NADP+ + H2O <=> 2-Oxoglutarate + Ammonia + NADPH + H+ (R00248, EC 1.4.1.13, 1.4.1.4). Catalysed by glutamate dehydrogenase (NADP+): B2258_0013; glutamate synthase (NADPH) large chain: B2258_0902; glutamate synthase (NADPH) small chain: B2258_0903.
  L-Glutamine + 2-Oxoglutarate => L-Glutamate. 2 L-Glutamate + NADP+ <=> L-Glutamine + 2-Oxoglutarate + NADPH + H+ (R00114, EC 1.4.1.13). Catalysed by glutamate synthase (NADPH) large chain: B2258_0902; glutamate synthase (NADPH) small chain: B2258_0903.
  L-Glutamate => L-Glutamine. ATP + L-Glutamate + Ammonia <=> ADP + Orthophosphate + L-Glutamine (R00253, EC 6.3.1.2). Catalysed by glutamine synthetase: B2258_1254, B2258_0638.
  L-Glutamine => Ammonia + L-Glutamate. L-Glutamine + H2O <=> L-Glutamate + Ammonia (R00256, EC 6.3.5.5). Catalysed by carbamoyl-phosphate synthase large subunit: B2258_0600; carbamoyl-phosphate synthase small subunit: B2258_0599.
  L-Glutamine => Carbamoyl phosphate. 2 ATP + L-Glutamine + HCO3- + H2O <=> 2 ADP + Orthophosphate + L-Glutamate + Carbamoyl phosphate (R00575, EC 6.3.5.5). Catalysed by carbamoyl-phosphate synthase large subunit: B2258_0600; carbamoyl-phosphate synthase small subunit: B2258_0599.
  L-Glutamine => D-Glucosamine 6-phosphate. L-Glutamine + D-Fructose 6-phosphate <=> L-Glutamate + D-Glucosamine 6-phosphate (R00768, EC 2.6.1.16). Catalysed by glutamine---fructose-6-phosphate transaminase (isomerizing): B2258_0476.
  L-Glutamine => 5-Phosphoribosylamine. 5-Phosphoribosylamine + Diphosphate + L-Glutamate <=> L-Glutamine + 5-Phospho-alpha-D-ribose 1-diphosphate + H2O (R01072, EC 2.4.2.14). Catalysed by amidophosphoribosyltransferase: B2258_0540.
  L-Alanine <=> Pyruvate. L-Alanine + 2-Oxoglutarate <=> Pyruvate + L-Glutamate (R00258, EC 2.6.1.2). Catalysed by alanine-synthesizing transaminase: B2258_0964.
  L-Aspartate <=> Oxaloacetate. L-Aspartate + 2-Oxoglutarate <=> Oxaloacetate + L-Glutamate (R00355, EC 2.6.1.1). Catalysed by aspartate aminotransferase: B2258_1751; aspartate aminotransferase: B2258_0953.
  L-Aspartate => Oxaloacetate. L-Aspartate + H2O + Oxygen <=> Oxaloacetate + Ammonia + Hydrogen peroxide (R00357, EC 1.4.3.16). Catalysed by L-aspartate oxidase: B2258_1193.
  L-Aspartate => Fumarate. L-Aspartate <=> Fumarate + Ammonia (R00490, EC 4.3.1.1). Catalysed by aspartate ammonia-lyase: B2258_0310.
  L-Aspartate <=> L-Asparagine. ATP + L-Aspartate + L-Glutamine + H2O <=> AMP + Diphosphate + L-Asparagine + L-Glutamate (R00578, EC 6.3.5.4). Catalysed by asparagine synthase (glutamine-hydrolysing): B2258_1547.
  L-Aspartate => N6-(1,2-Dicarboxyethyl)-AMP. GTP + IMP + L-Aspartate <=> GDP + Orthophosphate + N6-(1,2-Dicarboxyethyl)-AMP (R01135, EC 6.3.4.4). Catalysed by adenylosuccinate synthase: B2258_0085.
  N6-(1,2-Dicarboxyethyl)-AMP => Fumarate. N6-(1,2-Dicarboxyethyl)-AMP <=> Fumarate + AMP (R01083, EC 4.3.2.2). Catalysed by adenylosuccinate lyase: B2258_1352.
  L-Aspartate => N-Carbamoyl-L-aspartate. Carbamoyl phosphate + L-Aspartate <=> Orthophosphate + N-Carbamoyl-L-aspartate (R01397, EC 2.1.3.2). Catalysed by aspartate carbamoyltransferase catalytic subunit: B2258_0937; aspartate carbamoyltransferase regulatory subunit: B2258_0938.
  L-Aspartate => N-(L-Arginino)succinate. ATP + L-Citrulline + L-Aspartate <=> AMP + Diphosphate + N-(L-Arginino)succinate (R01954, EC 6.3.4.5). Catalysed by argininosuccinate synthase: B2258_0656.
  N-(L-Arginino)succinate => Fumarate. N-(L-Arginino)succinate <=> Fumarate + L-Arginine (R01086, EC 4.3.2.1). Catalysed by argininosuccinate lyase: B2258_0660.
